A KEGG organism pathway
Organism: Burkholderia pseudomallei MSHR305 (Prokaryotes > Bacteria > Betaproteobacteria > Burkholderia)
Derived from the reference map by orthology, which does not show that the pathway is active here.

[Reaction sequence 1]
1) 5-Phospho-alpha-D-ribose 1-diphosphate <=> 1-(5-Phospho-D-ribosyl)-ATP. 1-(5-Phospho-D-ribosyl)-ATP + Diphosphate <=> ATP + 5-Phospho-alpha-D-ribose 1-diphosphate (R01071, EC 2.4.2.17). Catalysed by ATP phosphoribosyltransferase: hisG (BDL_2258); ATP phosphoribosyltransferase regulatory subunit: hisZ (BDL_70).
2) 1-(5-Phospho-D-ribosyl)-ATP => Phosphoribosyl-AMP. 1-(5-Phospho-D-ribosyl)-ATP + H2O <=> Phosphoribosyl-AMP + Diphosphate (R04035, EC 3.6.1.31). Catalysed by phosphoribosyl-ATP pyrophosphohydrolase: hisE (BDL_2267).
3) Phosphoribosyl-AMP => 5-(5-Phospho-D-ribosylaminoformimino)-1-(5-phosphoribosyl)-imidazole-4-carboxamide. Phosphoribosyl-AMP + H2O <=> 5-(5-Phospho-D-ribosylaminoformimino)-1-(5-phosphoribosyl)-imidazole-4-carboxamide (R04037, EC 3.5.4.19). Catalysed by phosphoribosyl-AMP cyclohydrolase: BDL_2266.
4) 5-(5-Phospho-D-ribosylaminoformimino)-1-(5-phosphoribosyl)-imidazole-4-carboxamide <=> N-(5'-Phospho-D-1'-ribulosylformimino)-5-amino-1-(5''-phospho-D-ribosyl)-4-imidazolecarboxamide (R04640, EC 5.3.1.16). Catalysed by phosphoribosylformimino-5-aminoimidazole carboxamide ribotide isomerase: hisA (BDL_2264).
5) N-(5'-Phospho-D-1'-ribulosylformimino)-5-amino-1-(5''-phospho-D-ribosyl)-4-imidazolecarboxamide => D-erythro-1-(Imidazol-4-yl)glycerol 3-phosphate. N-(5'-Phospho-D-1'-ribulosylformimino)-5-amino-1-(5''-phospho-D-ribosyl)-4-imidazolecarboxamide + L-Glutamine <=> D-erythro-1-(Imidazol-4-yl)glycerol 3-phosphate + 1-(5'-Phosphoribosyl)-5-amino-4-imidazolecarboxamide + L-Glutamate (R04558, EC 4.3.2.10). Catalysed by imidazole glycerol-phosphate synthase subunit HisF: hisF (BDL_2265); imidazole glycerol-phosphate synthase subunit HisH: hisH (BDL_2263).
6) D-erythro-1-(Imidazol-4-yl)glycerol 3-phosphate => 3-(Imidazol-4-yl)-2-oxopropyl phosphate. D-erythro-1-(Imidazol-4-yl)glycerol 3-phosphate <=> 3-(Imidazol-4-yl)-2-oxopropyl phosphate + H2O (R03457, EC 4.2.1.19). Catalysed by imidazoleglycerol-phosphate dehydratase: BDL_2261.
7) 3-(Imidazol-4-yl)-2-oxopropyl phosphate <=> L-Histidinol phosphate. L-Histidinol phosphate + 2-Oxoglutarate <=> 3-(Imidazol-4-yl)-2-oxopropyl phosphate + L-Glutamate (R03243, EC 2.6.1.9). Catalysed by histidinol-phosphate aminotransferase: hisC (BDL_1460), hisC (BDL_2260), BDL_244, BDL_3996.
8) L-Histidinol phosphate => L-Histidinol. L-Histidinol phosphate + H2O <=> L-Histidinol + Orthophosphate (R03013, EC 3.1.3.15). Catalysed by histidinol-phosphatase: BDL_2625.
9) L-Histidinol => L-Histidinal. L-Histidinol + NAD+ <=> L-Histidinal + NADH + H+ (R03012, EC 1.1.1.23). Catalysed by histidinol dehydrogenase: hisD (BDL_2259).
10) L-Histidinal => L-Histidine. L-Histidinal + H2O + NAD+ <=> L-Histidine + NADH + H+ (R01163, EC 1.1.1.23). Catalysed by histidinol dehydrogenase: hisD.

[Reaction sequence 2]
1) L-Histidine => Urocanate. L-Histidine <=> Urocanate + Ammonia (R01168, EC 4.3.1.3). Catalysed by histidine ammonia-lyase: hutH (BDL_3145).
2) Urocanate => 4-Imidazolone-5-propanoate. 4-Imidazolone-5-propanoate <=> Urocanate + H2O (R02914, EC 4.2.1.49). Catalysed by urocanate hydratase: hutU (BDL_3147).
3) 4-Imidazolone-5-propanoate => N-Formimino-L-glutamate. 4-Imidazolone-5-propanoate + H2O <=> N-Formimino-L-glutamate (R02288, EC 3.5.2.7). Catalysed by imidazolonepropionase: hutI (BDL_3149).
4) N-Formimino-L-glutamate => N-Formyl-L-glutamate. N-Formimino-L-glutamate + H2O <=> N-Formyl-L-glutamate + Ammonia (R02286, EC 3.5.3.13). Catalysed by formimidoylglutamate deiminase: hutF (BDL_3150).
5) N-Formyl-L-glutamate => L-Glutamate. N-Formyl-L-glutamate + H2O <=> Formate + L-Glutamate (R00525, EC 3.5.1.68). Catalysed by N-formylglutamate deformylase: hutG (BDL_3151).

[Further reactions]
L-Glutamate + L-Cysteine => gamma-L-Glutamyl-L-cysteine. ATP + L-Glutamate + L-Cysteine <=> ADP + Orthophosphate + gamma-L-Glutamyl-L-cysteine (R00894, EC 6.3.2.2). Catalysed by glutamate---cysteine ligase: gshA (BDL_1545), gshA (BDL_1845).
L-Histidine => Hercynine. L-Histidine + 3 S-Adenosyl-L-methionine + H+ <=> Hercynine + 3 S-Adenosyl-L-homocysteine (R01169, EC 2.1.1.44). Catalysed by L-histidine Nalpha-methyltransferase: egtD (BDL_3948).
Imidazole-4-acetaldehyde => Imidazole-4-acetate. Imidazole-4-acetaldehyde + NAD+ + H2O <=> Imidazole-4-acetate + NADH + H+ (R04065, EC 1.2.1.3). Catalysed by aldehyde dehydrogenase (NAD+): BDL_1016, BDL_98.

The pathway described above: Histidine metabolism - Burkholderia pseudomallei MSHR305
KEGG pathway bpse00340
Class: Metabolism > Amino acid metabolism

[Modules complete in this genome]
Histidine biosynthesis, PRPP => histidine (M00026)
Histidine degradation, histidine => N-formiminoglutamate => glutamate (M00045)
